Reactions with no subsystem in an organism or community that the file does not name (part 5 of 15)
Subsystem of gmx (ericamanga/SoybeanSeedModel), a genome-scale metabolic model of an organism or community that the file does not name. It holds 2619 reactions and 6079 genes.

- 3-(all-trans-octaprenyl)benzene-1,2-diol + S-adenosyl-L-methionine -> H+ + S-adenosyl-L-homocysteine + 2-methoxy-6-(all-trans-octaprenyl)phenol in the cytosol. 2-octaprenyl-6-hydroxyphenyl methylase, no gene assigned.
- S-adenosyl-L-methionine + phosphoryl-ethanolamine -> H+ + S-adenosyl-L-homocysteine + N-methylethanolamine phosphate in the cytosol. 2.1.1.103-RXN, encoded by GLYMA.08G048600 or GLYMA.11G222800 or GLYMA.18G299900 or GLYMA.02G250400 or GLYMA.10G006100 or GLYMA.13G124400 or GLYMA.10G037900 or GLYMA.18G034800 or GLYMA.20G209000 or GLYMA.10G181400 or GLYMA.02G002900 or GLYMA.03G164300 or GLYMA.14G066200 or GLYMA.19G165700 or GLYMA.02G052000 or GLYMA.07G102700 or GLYMA.05G246500.
- H+ + N-methylethanolamine phosphate + CTP -> diphosphate + CDP-N-methylethanolamine in the cytosol. 2.7.7.57-RXN, no gene assigned.
- S-adenosyl-L-methionine + N-methylethanolamine phosphate -> H+ + S-adenosyl-L-homocysteine + N-dimethylethanolamine phosphate in the cytosol. RXN-5642, encoded by GLYMA.18G299900 or GLYMA.07G102700 or GLYMA.05G246500.
- S-adenosyl-L-methionine + N-dimethylethanolamine phosphate -> H+ + S-adenosyl-L-homocysteine + phosphocholine in the cytosol. RXN-5643, encoded by GLYMA.08G048600 or GLYMA.11G222800 or GLYMA.18G299900 or GLYMA.02G250400 or GLYMA.10G006100 or GLYMA.13G124400 or GLYMA.10G037900 or GLYMA.18G034800 or GLYMA.20G209000 or GLYMA.10G181400 or GLYMA.02G002900 or GLYMA.03G164300 or GLYMA.14G066200 or GLYMA.19G165700 or GLYMA.05G246500 or GLYMA.07G102700.
- H+ + CTP + phosphocholine -> diphosphate + CDP-choline in the cytosol. 2.7.7.15-RXN, encoded by GLYMA.14G002900 or GLYMA.13G004900 or GLYMA.09G051200 or GLYMA.15G157500 or GLYMA.02G309900.
- H2O + CDP-choline -> 2 H+ + phosphocholine + CMP in the cytosol. RXN-9614, encoded by GLYMA.14G004300 or GLYMA.13G006700 or GLYMA.15G118900 or GLYMA.17G145100 or GLYMA.11G036300 or GLYMA.09G014200 or GLYMA.20G062000 or GLYMA.02G300500 or GLYMA.14G013500 or GLYMA.08G330100 or GLYMA.18G076500 or GLYMA.05G063100 or GLYMA.01G206800 or GLYMA.17G005700 or GLYMA.01G206900 or GLYMA.06G176400 or GLYMA.05G042300 or GLYMA.17G125000 or GLYMA.06G176500.
- H2O + phosphocholine -> phosphate + choline in the cytosol. RXN-5647, encoded by GLYMA.08G195100 or GLYMA.07G011900 or GLYMA.15G023100 or GLYMA.08G195000 or GLYMA.15G023000 or GLYMA.13G351600 or GLYMA.08G194900 or GLYMA.07G011800.
- ATP + choline -> H+ + ADP + phosphocholine in the cytosol. CHOLINE-KINASE-RXN, encoded by GLYMA.13G189900 or GLYMA.01G112000 or GLYMA.06G309300 or GLYMA.04G132000 or G-9861 or G-9860.
- 2 H+ + oxygen + 2 a reduced ferredoxin + choline -> H2O + 2 an oxidized ferredoxin + betaine aldehyde hydrate in the cytosol. RXN1F-357, encoded by GLYMA.17G057700.
- betaine aldehyde hydrate <-> H2O + betaine aldehyde in the cytosol. RXN-6268, no gene assigned.
- NAD + H2O + betaine aldehyde -> 2 H+ + NADH + glycine betaine in the cytosol. BADH-RXN, encoded by GLYMA.05G033500 or GLYMA.06G186300.
- H+ + CTP + N-dimethylethanolamine phosphate -> diphosphate + CDP-N-dimethylethanolamine in the cytosol. RXN4FS-3, no gene assigned.
- S-adenosyl-L-methionine + 3,4-dihydroxy-5-all-trans-hexaprenylbenzoate -> H+ + S-adenosyl-L-homocysteine + 3-methoxy-4-hydroxy-5-all-trans-hexaprenylbenzoate in the cytosol. hexaprenyldihydroxybenzoate methyltransferase, encoded by GLYMA.02G288400 or GLYMA.14G026600.
- S-adenosyl-L-methionine + 6-O-methylnorlaudanosoline -> H+ + S-adenosyl-L-homocysteine + (S)-norreticuline in the cytosol. 2.1.1.121-RXN, no gene assigned.
- S-adenosyl-L-methionine + (S)-norreticuline -> H+ + S-adenosyl-L-homocysteine + (S)-norlaudanine in the cytosol. RXN-14869, no gene assigned.
- S-adenosyl-L-methionine + (S)-norlaudanine -> H+ + S-adenosyl-L-homocysteine + (S)-tetrahydropapaverine in the cytosol. RXN-14870, no gene assigned.
- S-adenosyl-L-methionine + 3'-O-demethyl-staurosporine -> 2 H+ + S-adenosyl-L-homocysteine + staurosporine in the cytosol. 2.1.1.139-RXN, encoded by GLYMA.03G016700 or GLYMA.18G226200 or GLYMA.16G197200 or GLYMA.01G046700 or GLYMA.08G300700 or GLYMA.07G077400 or GLYMA.09G264900 or GLYMA.18G119600 or GLYMA.09G144200 or GLYMA.07G129200 or GLYMA.02G106900.
- S-adenosyl-L-methionine + (S)-coclaurine -> H+ + S-adenosyl-L-homocysteine + (S)-N-methylcoclaurine in the cytosol. 2.1.1.140-RXN, encoded by GLYMA.20G088000 or GLYMA.04G054100 or GLYMA.06G054400 or GLYMA.03G095400 or GLYMA.08G243800.
- S-adenosyl-L-methionine + cycloartenol -> H+ + S-adenosyl-L-homocysteine + (24R)-24-methylcycloarta-25-en-3-beta;-ol in the cytosol. 2.1.1.142-RXN, encoded by GLYMA.06G020700 or GLYMA.04G020600.
- S-adenosyl-L-methionine + 24-methylenelophenol -> H+ + S-adenosyl-L-homocysteine + 24-ethylidenelophenol in the cytosol. 2.1.1.143-RXN, encoded by GLYMA.04G020600 or GLYMA.06G020700 or G-11789.
- H+ + NADH + oxygen + 24-ethylidenelophenol -> NAD + H2O + 4alpha;-hydroxymethyl-stigmasta-7,24(241)-dien-3beta;-ol in the cytosol. RXN-11935, encoded by GLYMA.02G030900 or GLYMA.01G035200 or GLYMA.01G035100.
- H+ + NADH + oxygen + 4alpha;-hydroxymethyl-stigmasta-7,24(241)-dien-3beta;-ol -> NAD + 2 H2O + 4alpha;-formyl-stigmasta-7,24(241)-dien-3beta;-ol in the cytosol. RXN-11936, encoded by GLYMA.02G030900 or GLYMA.01G035200 or GLYMA.01G035100.
- NADH + oxygen + 4alpha;-formyl-stigmasta-7,24(241)-dien-3beta;-ol -> NAD + H2O + 4alpha;-carboxy-stigmasta-7,24(241)-dien-3beta;-ol in the cytosol. RXN-11937, encoded by GLYMA.02G030900 or GLYMA.01G035200 or GLYMA.01G035100.
- NAD + 4alpha;-carboxy-stigmasta-7,24(241)-dien-3beta;-ol -> NADH + CO2 + avenastenone in the cytosol. RXN-11938, encoded by GLYMA.07G107800 or GLYMA.06G058200 or GLYMA.03G002500 or GLYMA.07G143400 or GLYMA.12G159100 or GLYMA.14G223900 or GLYMA.17G262100.
- H+ + NADPH + avenastenone -> NADP+ + avenasterol in the cytosol. RXN-11939, no gene assigned.
- H+ + NADPH + oxygen + avenasterol -> NADP+ + 2 H2O + 5-dehydroavenasterol in the cytosol. RXN-4209, no gene assigned.
- H+ + NADPH + 5-dehydroavenasterol -> NADP+ + isofucosterol in the cytosol. RXN-4210, no gene assigned.
- isofucosterol -> delta;24-25-sitosterol in the cytosol. RXN-4221, encoded by GLYMA.12G028300 or GLYMA.11G103500.
- H+ + NADPH + delta;24-25-sitosterol -> NADP+ + sitosterol in the cytosol. RXN-4224, encoded by GLYMA.12G028300 or GLYMA.11G103500.
- H+ + NADPH + oxygen + sitosterol -> NADP+ + 2 H2O + stigmasterol in the cytosol. RXN-4243, encoded by GLYMA.13G217400 or GLYMA.15G095000.
- H+ + NADPH + oxygen + sitosterol -> NADP+ + H2O + (22alpha;)-hydroxy-sitosterol in the cytosol. RXN-7876, encoded by GLYMA.02G057500 or GLYMA.16G068100 or GLYMA.11G067700 or GLYMA.01G175500 or GLYMA.01G120600.
- H+ + NADPH + oxygen + isofucosterol -> NADP+ + H2O + (22alpha;)-hydroxy-isofucosterol in the cytosol. RXN-7877, encoded by GLYMA.02G057500 or GLYMA.16G068100 or GLYMA.11G067700 or GLYMA.01G175500 or GLYMA.01G120600.
- S-adenosyl-L-methionine + trans-aconitate -> S-adenosyl-L-homocysteine + (E)-2-(methoxycarbonylmethyl)butenedioate in the cytosol. 2.1.1.145-RXN, encoded by GLYMA.03G129300.
- S-adenosyl-L-methionine + isoeugenol -> H+ + S-adenosyl-L-homocysteine + isomethyleugenol in the cytosol. 2.1.1.146-RXN, encoded by GLYMA.07G048800.
- S-adenosyl-L-methionine + 3-demethylubiquinol-9 -> H+ + S-adenosyl-L-homocysteine + ubiquinol-9 in the cytosol. 3-Demethylubiquinone-9 3-O-methyltransferase, no gene assigned.
- 3 S-adenosyl-L-methionine -> 3 H+ + nicotianamine + 3 S-methyl-5'-thioadenosine in the cytosol. 2.5.1.43-RXN, encoded by GLYMA.15G251300 or GLYMA.03G231200 or GLYMA.08G175400 or GLYMA.19G228400 or GLYMA.09G036400.
- nicotianamine + IRON(II) -> Fe(II)-nicotianamine in the cytosol. RXN-9472, no gene assigned.
- S-adenosyl-L-methionine -> H+ + S-methyl-5'-thioadenosine + 1-aminocyclopropane-1-carboxylate in the cytosol. 4.4.1.14-RXN, encoded by GLYMA.08G018000 or GLYMA.09G152700 or GLYMA.09G255000 or GLYMA.06G049900 or GLYMA.01G213700 or GLYMA.01G003900 or GLYMA.05G211700 or GLYMA.01G196100 or GLYMA.05G223000 or GLYMA.11G028200 or GLYMA.16G032200 or GLYMA.16G203600 or GLYMA.05G108900 or GLYMA.17G158100 or GLYMA.18G238100 or GLYMA.07G065700 or GLYMA.03G025100 or GLYMA.07G128000 or GLYMA.11G045600 or GLYMA.04G048700 or GLYMA.11G021500 or GLYMA.08G030100.
- H2O + 1-aminocyclopropane-1-carboxylate -> H+ + 2-oxobutanoate + ammonia in the cytosol. 4_1_99_4_RXN_c, no gene assigned.
- S-adenosyl-L-methionine + anthranilate -> H+ + S-adenosyl-L-homocysteine + N-methylanthranilate in the cytosol. ANTHRANILATE-N-METHYLTRANSFERASE-RXN, encoded by GLYMA.07G048900.
- S-adenosyl-L-methionine + caffeoyl-CoA -> H+ + S-adenosyl-L-homocysteine + feruloyl-CoA in the cytosol. CAFFEOYL-COA-O-METHYLTRANSFERASE-RXN, encoded by GLYMA.07G127700 or GLYMA.15G250900 or GLYMA.11G054500 or GLYMA.17G171100 or GLYMA.08G030500 or GLYMA.08G104000 or GLYMA.08G175700 or GLYMA.07G214700 or GLYMA.08G030400 or GLYMA.02G103500 or GLYMA.05G223400 or GLYMA.05G223300 or GLYMA.01G187700 or GLYMA.01G004200.
- feruloyl-CoA + L-quinate -> coenzyme A + O-feruloylquinate in the cytosol. 2.3.1.99-RXN, encoded by GLYMA.03G078200 or GLYMA.08G110000 or GLYMA.05G152500 or GLYMA.01G112900.
- feruloyl-CoA + 16-hydroxypalmitate -> coenzyme A + 16-feruloyloxypalmitate in the cytosol. RXN-10749, encoded by GLYMA.16G150600 or GLYMA.06G211200 or GLYMA.02G069100 or GLYMA.06G167600 or GLYMA.04G151700 or GLYMA.19G096100 or GLYMA.16G044300 or GLYMA.18G166000 or GLYMA.04G198000 or GLYMA.08G010500 or GLYMA.16G053300 or GLYMA.17G217200 or GLYMA.14G110500 or GLYMA.06G029900 or GLYMA.14G057700 or GLYMA.05G203000 or GLYMA.19G107700 or GLYMA.14G071600.
- H+ + NADPH + feruloyl-CoA -> NADP+ + coenzyme A + coniferaldehyde in the cytosol. RXN-1106, encoded by GLYMA.08G216200.
- H+ + NADPH + oxygen + coniferaldehyde -> NADP+ + H2O + 5-hydroxy-coniferaldehyde in the cytosol. RXN-1142, encoded by GLYMA.09G186500 or GLYMA.16G131200 or GLYMA.11G074100 or GLYMA.19G018300 or GLYMA.08G140400 or GLYMA.09G186200 or GLYMA.09G186300 or GLYMA.05G233200 or GLYMA.01G169200 or GLYMA.16G089100.
- S-adenosyl-L-methionine + 5-hydroxy-coniferaldehyde -> H+ + S-adenosyl-L-homocysteine + sinapaldehyde in the cytosol. RXN-1143, no gene assigned.
- H+ + NADPH + sinapaldehyde -> NADP+ + SINAPYL-ALCOHOL_c in the cytosol. RXN-1125, no gene assigned.
- UDP-alpha;-D-glucose + SINAPYL-ALCOHOL_c -> H+ + UDP + syringin in the cytosol. RXN-90, no gene assigned.
- UDP-alpha;-D-glucose + sinapaldehyde -> H+ + UDP + sinapaldehyde glucoside in the cytosol. RXN-92, encoded by GLYMA.01G177900 or GLYMA.11G064400.
- H+ + NADPH + coniferaldehyde -> NADP+ + CONIFERYL-ALCOHOL_c in the cytosol. RXN-11654, encoded by GLYMA.20G128600 or GLYMA.08G145900 or GLYMA.05G187700 or GLYMA.10G262400 or GLYMA.14G221200 or GLYMA.17G260100.
- CONIFERYL-ALCOHOL_c + UDP-alpha;-D-glucose -> H+ + UDP + coniferin in the cytosol. 2.4.1.111-RXN, encoded by GLYMA.07G254900 or GLYMA.02G105100 or GLYMA.02G104900 or GLYMA.02G104700 or GLYMA.02G105300 or GLYMA.11G000500 or GLYMA.02G104800.
- H2O + coniferin -> beta;-D-glucose + CONIFERYL-ALCOHOL_c in the cytosol. CONIFERIN-BETA-GLUCOSIDASE-RXN, encoded by GLYMA.13G278600 or GLYMA.15G106000 or GLYMA.13G278700.
- H+ + NADPH + oxygen + CONIFERYL-ALCOHOL_c -> NADP+ + H2O + 5-hydroxy-coniferyl-alcohol in the cytosol. RXN-1144, encoded by GLYMA.01G169200 or GLYMA.16G089100.
- acetyl-CoA + CONIFERYL-ALCOHOL_c -> coenzyme A + coniferyl acetate in the cytosol. coniferyl alcohol acetyltransferase, encoded by GLYMA.14G031100 or GLYMA.08G306300 or GLYMA.02G185100 or GLYMA.02G283500 or GLYMA.08G306500 or GLYMA.18G111800 or GLYMA.10G102500.
- NADPH + coniferyl acetate -> NADP+ + Acetate + eugenol in the cytosol. eugenol synthase, encoded by GLYMA.01G172900 or GLYMA.04G012300 or GLYMA.11G070200 or GLYMA.11G070400 or GLYMA.06G030900 or GLYMA.11G070300 or GLYMA.06G317000 or GLYMA.06G012100 or GLYMA.08G306400 or GLYMA.01G172700 or GLYMA.01G172800 or GLYMA.04G131200 or GLYMA.04G131100.
- S-adenosyl-L-methionine + eugenol -> H+ + S-adenosyl-L-homocysteine + methyleugenol in the cytosol. RXN-6741, encoded by GLYMA.07G048800.
- NADPH + coniferyl acetate -> NADP+ + isoeugenol + Acetate in the cytosol. RXN-9246, no gene assigned.
- UDP-alpha;-D-glucose + coniferaldehyde -> H+ + UDP + coniferaldehyde glucoside in the cytosol. RXN-91, encoded by GLYMA.01G177900 or GLYMA.11G064400.
- spermidine + 3 feruloyl-CoA -> 3 H+ + 3 coenzyme A + triferuloyl spermidine in the cytosol. RXN-11259, encoded by GLYMA.04G040500 or GLYMA.17G061000 or GLYMA.04G058100 or GLYMA.04G039900 or GLYMA.06G041300 or GLYMA.04G040300 or GLYMA.17G061100 or GLYMA.04G040400 or GLYMA.16G039500.
- feruloyl-CoA + tyramine -> H+ + coenzyme A + N-feruloyltyramine in the cytosol. TYRAMINE-N-FERULOYLTRANSFERASE-RXN, no gene assigned.
- S-adenosyl-L-methionine + 3-demethylubiquinol-8 -> H+ + S-adenosyl-L-homocysteine + ubiquinol-8 in the cytosol. 3-demethylubiquinone-8 3-O-methyltransferase, no gene assigned.
- S-adenosyl-L-methionine + guanidinoacetate -> H+ + S-adenosyl-L-homocysteine + creatine in the cytosol. GUANIDINOACETATE-N-METHYLTRANSFERASE-RXN, encoded by GLYMA.06G045000 or GLYMA.04G044500.
- 2 S-adenosyl-L-methionine + coproporphyrinogen III -> 2 CO2 + 2 L-Methionine + ProtoporphyrinogenIX + 2 5'-deoxyadenosine in the cytosol. HEMN-RXN, encoded by GLYMA.06G173100 or GLYMA.04G192800.
- licodione + S-adenosyl-L-methionine -> H+ + S-adenosyl-L-homocysteine + 2'-O-methyllicodione in the cytosol. LICODIONE-2-O-METHYLTRANSFERASE-RXN, encoded by GLYMA.09G281900 or GLYMA.20G176100 or GLYMA.20G003500 or GLYMA.11G150800 or GLYMA.18G263700 or GLYMA.09G281800 or GLYMA.10G215700 or GLYMA.20G003600 or GLYMA.20G003700.
- S-adenosyl-L-methionine + nicotinate -> S-adenosyl-L-homocysteine + methylnicotinate in the cytosol. NICOTINATE-N-METHYLTRANSFERASE-RXN, no gene assigned.
- S-adenosyl-L-methionine + 5-amino-1-(5-phospho-beta;-D-ribosyl)imidazole -> 3 H+ + Formate + L-Methionine + 5'-deoxyadenosine + 4-amino-2-methyl-5-phosphomethylpyrimidine + carbon monoxide in the cytosol. PYRIMSYN1-RXN, encoded by GLYMA.11G176200 or GLYMA.18G065700.
- ATP + 4-amino-2-methyl-5-phosphomethylpyrimidine -> ADP + 4-amino-2-methyl-5-diphosphomethylpyrimidine in the cytosol. PYRIMSYN3-RXN, encoded by GLYMA.12G169900 or GLYMA.08G188200.
- H+ + 4-amino-2-methyl-5-diphosphomethylpyrimidine + 4-methyl-5-(2-phosphonooxyethyl)thiazole -> diphosphate + thiamin phosphate in the cytosol. THI-P-SYN-RXN, encoded by GLYMA.12G169900 or GLYMA.08G188200 or GLYMA.15G161100 or GLYMA.07G221200 or GLYMA.20G019500.
- H2O + thiamin phosphate -> phosphate + thiamin in the cytosol. acid phosphatase, no gene assigned.
- ATP + thiamin -> H+ + AMP + THIAMINE-PYROPHOSPHATE_c in the cytosol. THIAMIN-PYROPHOSPHOKINASE-RXN, encoded by GLYMA.18G076000 or GLYMA.19G210300 or GLYMA.09G187600 or GLYMA.03G213500.
- H+ + phosphate + THIAMINE-PYROPHOSPHATE_c -> H2O + thiamin triphosphate in the cytosol. thiamin triphosphate synthase, encoded by GLYMA.02G184000.
- H2O + thiamin -> H+ + hydroxymethylpyrimidine + 4-methyl-5-(beta;-hydroxyethyl)thiazole in the cytosol. THIAMINASE-RXN, encoded by GLYMA.20G226700 or GLYMA.10G164300.
- ATP + hydroxymethylpyrimidine -> H+ + ADP + 4-amino-2-methyl-5-phosphomethylpyrimidine in the cytosol. OHMETPYRKIN-RXN, encoded by GLYMA.12G169900 or GLYMA.08G188200.
- ATP + 4-methyl-5-(beta;-hydroxyethyl)thiazole -> H+ + ADP + 4-methyl-5-(2-phosphonooxyethyl)thiazole in the cytosol. THIAZOLSYN3-RXN, encoded by GLYMA.10G127400.
- ATP + thiamin phosphate -> ADP + THIAMINE-PYROPHOSPHATE_c in the cytosol. THI-P-KIN-RXN, no gene assigned.
- S-adenosyl-L-methionine + trans-caffeate -> H+ + S-adenosyl-L-homocysteine + ferulate in the cytosol. RXN-1104, encoded by GLYMA.04G227800 or GLYMA.06G137200 or GLYMA.19G260700 or GLYMA.06G137100 or GLYMA.04G227700 or GLYMA.17G156500 or GLYMA.07G048700 or GLYMA.14G005000 or GLYMA.06G137300 or GLYMA.07G127700 or GLYMA.01G004200 or GLYMA.05G223300 or GLYMA.08G030500 or GLYMA.05G223400 or GLYMA.08G030400.
- coenzyme A + ATP + ferulate -> feruloyl-CoA + diphosphate + AMP in the cytosol. 6.2.1.34-RXN, encoded by GLYMA.17G064500 or GLYMA.01G232400 or GLYMA.13G372000 or GLYMA.17G064400 or GLYMA.11G010500 or GLYMA.17G064600 or GLYMA.11G091600 or GLYMA.15G001700.
- H+ + NADPH + oxygen + ferulate -> NADP+ + H2O + 5-hydroxyferulate in the cytosol. RXN-1121, encoded by GLYMA.01G169200 or GLYMA.16G089100.
- S-adenosyl-L-methionine + 5-hydroxyferulate -> H+ + S-adenosyl-L-homocysteine + sinapate in the cytosol. RXN-3422, no gene assigned.
- UDP-alpha;-D-glucose + sinapate -> 1-O-sinapoyl-beta;-D-glucose + UDP in the cytosol. SINAPATE-1-GLUCOSYLTRANSFERASE-RXN, encoded by GLYMA.05G055300.
- 2 1-O-sinapoyl-beta;-D-glucose -> beta;-D-glucose + 1,2-di-O-sinapoyl-beta;-D-glucose in the cytosol. 2.3.1.103-RXN, encoded by GLYMA.13G075100.
- 1-O-sinapoyl-beta;-D-glucose + cyanidin 3-O-(6-O-beta;-D-glucosyl-2-O-beta;-D-xylosyl-beta;-D-galactoside) -> H+ + beta;-D-glucose + cyanidin O-O-[6-O-(6-O-sinapoyl-beta;-D-glucosyl)-2-O-beta;-D-xylosyl-beta;-D-galactoside] in the cytosol. cyanidin 3-O-(6-O-glucosyl-2-O-xylosylgalactoside) 6'''-O-sinapoyltransferase, no gene assigned.
- 1-O-sinapoyl-beta;-D-glucose + cyanidin 3-O-[2"-O-(xylosyl)-6"-O-(p-coumaroyl) glucoside] 5-O-malonylglucoside -> beta;-D-glucose + cyanidin 3-O-[2"-O-(2"'-O-(sinapoyl) xylosyl) 6"-O-(p-coumaroyl) glucoside] 5-O-[6""-O-(malonyl) glucoside in the cytosol. cyanidin 3-O-[2"-O-(2"'-O-(sinapoyl) xylosyl) 6"-O-(p-coumaroyl) glucoside] 5-O-[6""-O-(malonyl) glucoside] sinapoyltransferase, no gene assigned.
- 1-O-sinapoyl-beta;-D-glucose + cyanidin 3-O-[2"-O-(2"'-O-(sinapoyl) xylosyl) 6"-O-(p-coumaroyl) glucoside] 5-O-[6""-O-(malonyl) glucoside -> H+ + sinapate + cyanidin 3-O-[2"-O-(2"'-O-(sinapoyl) xylosyl) 6"-O-(p-O-(glucosyl)-p-coumaroyl) glucoside] 5-O-[6""-O-(malonyl) glucoside in the cytosol. cyanidin 3-O-[2"-O-(2"'-O-(sinapoyl) xylosyl) 6"-O-(p-O-(glucosyl)-p-coumaroyl) glucoside] 5-O-[6""-O-(malonyl) glucoside] acylglucose glucosyltransferase, no gene assigned.
- S-adenosyl-L-methionine + L-selenocysteine -> H+ + S-adenosyl-L-homocysteine + Se-methyl-L-selenocysteine in the cytosol. RXN-11061, encoded by GLYMA.03G156500 or GLYMA.08G261200 or GLYMA.19G158800 or GLYMA.20G148700.
- S-adenosyl-L-methionine + seleno-L-methionine -> S-adenosyl-L-homocysteine + Se-methyl-Se-L-methionine in the cytosol. RXN-11062, encoded by GLYMA.08G261200 or GLYMA.16G000200 or GLYMA.12G163700.
- S-adenosyl-L-methionine + iodide -> S-adenosyl-L-homocysteine + methyl iodide in the cytosol. RXN-11241, encoded by GLYMA.20G049100.
- 3 S-adenosyl-L-methionine + tricaffeoyl spermidine -> 3 H+ + 3 S-adenosyl-L-homocysteine + triferuloyl spermidine in the cytosol. RXN-11261, no gene assigned.
- S-adenosyl-L-methionine + trihydroxyferuloyl spermidine -> H+ + S-adenosyl-L-homocysteine + dihydroxyferuloyl-sinapoyl spermidine in the cytosol. RXN-11263, no gene assigned.
- S-adenosyl-L-methionine + bromide -> S-adenosyl-L-homocysteine + methyl bromide in the cytosol. RXN-11268, no gene assigned.
- 2 S-adenosyl-L-methionine + uroporphyrinogen-III -> H+ + 2 S-adenosyl-L-homocysteine + precorrin-2 in the cytosol. RXN-13403, encoded by GLYMA.15G270200 or GLYMA.08G150800.
- NAD + precorrin-2 -> 2 H+ + NADH + sirohydrochlorin in the cytosol. DIMETHUROPORDEHYDROG-RXN, no gene assigned.
- 2 S-adenosyl-L-methionine + sarcosine -> 2 H+ + 2 S-adenosyl-L-homocysteine + glycine betaine in the cytosol. RXN-13405, encoded by GLYMA.04G100700 or GLYMA.20G026000 or GLYMA.17G152700 or GLYMA.06G102500 or GLYMA.02G189600 or GLYMA.05G070000 or GLYMA.07G226100 or GLYMA.14G174500 or GLYMA.02G115600 or GLYMA.13G089700 or GLYMA.01G057500.
- S-adenosyl-L-methionine + anthranilate -> S-adenosyl-L-homocysteine + O-methyl anthranilate in the cytosol. RXN-14453, encoded by GLYMA.06G010800.
- S-adenosyl-L-methionine + (S)-laudanine -> H+ + S-adenosyl-L-homocysteine + laudanosine in the cytosol. laudanine nethyltransferase, no gene assigned.
- S-adenosyl-L-methionine + 2-methyl-6-geranylgeranyl-1,4-benzoquinol -> H+ + S-adenosyl-L-homocysteine + 2,3-dimethyl-6-geranylgeranyl-1,4-benzoquinol in the cytosol. RXN-14917, encoded by GLYMA.20G211500 or GLYMA.02G002000 or GLYMA.10G178600 or GLYMA.10G030600 or GLYMA.02G143700 or GLYMA.12G103300 or GLYMA.06G301100.
- S-adenosyl-L-methionine + gamma;-tocotrienol -> H+ + S-adenosyl-L-homocysteine + alpha;-tocotrienol in the cytosol. RXN-14918, encoded by GLYMA.12G014200 or GLYMA.09G222800 or GLYMA.12G014300 or GLYMA.06G283500 or GLYMA.04G243900.
- S-adenosyl-L-methionine + delta;-tocotrienol -> H+ + S-adenosyl-L-homocysteine + beta;-tocotrienol in the cytosol. RXN-14919, encoded by GLYMA.12G014200 or GLYMA.09G222800 or GLYMA.12G014300 or GLYMA.06G283500 or GLYMA.04G243900.
- S-adenosyl-L-methionine + 12-demethyl-elloramycin -> H+ + S-adenosyl-L-homocysteine + elloramycin in the cytosol. ElmD, encoded by GLYMA.06G032100 or GLYMA.19G211400 or GLYMA.04G032000.
- S-adenosyl-L-methionine + 1-O-caffeoyl-beta;-D-glucose -> H+ + S-adenosyl-L-homocysteine + 1-O-feruloyl-beta;-D-glucose in the cytosol. caffeoylglucose 3-methyltransferase, encoded by GLYMA.07G127700.
- cyanidin 3-O-(6-O-beta;-D-glucosyl-2-O-beta;-D-xylosyl-beta;-D-galactoside) + 1-O-feruloyl-beta;-D-glucose -> H+ + beta;-D-glucose + cyanidin O-O-[6-O-(6-O-feruloyl-beta;-D-glucosyl)-2-O-beta;-D-xylosyl-beta;-D-galactoside] in the cytosol. cyanidin 3-O-(6-O-glucosyl-2-O-xylosylgalactoside) 6'''-O-feruloyltransferase, no gene assigned.
- S-adenosyl-L-methionine + 2-methyl-6-phytyl-1,4-benzoquinol -> H+ + S-adenosyl-L-homocysteine + 2,3-dimethyl-6-phytyl-1,4-benzoquinol in the cytosol. RXN-2542, encoded by GLYMA.12G103300 or GLYMA.06G301100 or GLYMA.02G002000 or GLYMA.10G178600 or GLYMA.10G030600 or GLYMA.20G211500 or GLYMA.02G143700.
- gamma;-tocopherol <-> 2,3-dimethyl-6-phytyl-1,4-benzoquinol in the cytosol. RXN-2543, encoded by GLYMA.04G082500 or GLYMA.06G084100 or GLYMA.04G082300.
- S-adenosyl-L-methionine + delta;-tocopherol -> H+ + S-adenosyl-L-homocysteine + beta;-tocopherol in the cytosol. RXN-2562, encoded by GLYMA.06G283500 or GLYMA.04G243900 or GLYMA.12G014200 or GLYMA.09G222800 or GLYMA.12G014300.
- S-adenosyl-L-methionine + 2-methyl-6-all-trans-nonaprenyl-1,4-benzoquinol -> H+ + S-adenosyl-L-homocysteine + plastoquinol-9 in the cytosol. RXN-2762, encoded by GLYMA.12G103300 or GLYMA.06G301100 or GLYMA.02G002000 or GLYMA.10G178600 or GLYMA.10G030600 or GLYMA.20G211500 or GLYMA.02G143700.
- S-adenosyl-L-methionine + daidzein -> H+ + S-adenosyl-L-homocysteine + isoformononetin in the cytosol. RXN-3481, encoded by GLYMA.08G246900 or GLYMA.10G176700 or GLYMA.18G269600 or GLYMA.18G267900 or GLYMA.08G248000 or GLYMA.08G247000 or GLYMA.20G213500 or GLYMA.18G267500 or GLYMA.10G176500 or GLYMA.10G176600 or GLYMA.20G213600.
- S-adenosyl-L-methionine + isoliquiritigenin -> H+ + S-adenosyl-L-homocysteine + 2'-O-methylisoliquiritigenin in the cytosol. RXN-3501, encoded by GLYMA.09G281900 or GLYMA.20G176100 or GLYMA.20G003500 or GLYMA.11G150800 or GLYMA.18G263700 or GLYMA.09G281800 or GLYMA.10G215700 or GLYMA.20G003600 or GLYMA.20G003700.
- S-adenosyl-L-methionine + daidzein -> H+ + S-adenosyl-L-homocysteine + formononetin in the cytosol. diadzein 4'-O-methyltransferase, no gene assigned.
- H+ + NADPH + oxygen + formononetin -> NADP+ + H2O + 2-hydroxyformononetin in the cytosol. ISOFLAVONE-2-HYDROXYLASE-RXN, encoded by GLYMA.02G067900 or GLYMA.08G089500.
- H+ + NADPH + 2-hydroxyformononetin -> NADP+ + (3R)-vestitone in the cytosol. RXN-3562, encoded by GLYMA.01G172600 or GLYMA.01G211800 or GLYMA.11G070600 or GLYMA.20G027800 or GLYMA.11G070500 or GLYMA.01G172900 or GLYMA.01G101300 or GLYMA.11G116900 or GLYMA.12G042700 or GLYMA.11G095400.
- H+ + NADPH + (3R)-vestitone -> NADP+ + 4'-methoxyisoflavan-2',4,7-triol in the cytosol. RXN-3601, encoded by GLYMA.09G269400 or GLYMA.12G238200 or GLYMA.09G269600 or GLYMA.13G203900 or GLYMA.18G220600 or GLYMA.09G269500 or GLYMA.12G237900 or GLYMA.12G238100 or GLYMA.18G220500 or GLYMA.13G203800.
- 4'-methoxyisoflavan-2',4,7-triol -> H2O + (-)-medicarpin in the cytosol. medicarpin synthase, no gene assigned.
- UDP-alpha;-D-glucose + (-)-medicarpin -> H+ + UDP + (-)-medicarpin-3-O-glucoside in the cytosol. RXN-4201, no gene assigned.
- malonyl-CoA + (-)-medicarpin-3-O-glucoside -> coenzyme A + (-)-medicarpin-3-O-glucoside-6''-malonate in the cytosol. RXN-4204, no gene assigned.
- H2O + (-)-medicarpin-3-O-glucoside-6''-malonate -> H+ + malonate + (-)-medicarpin-3-O-glucoside in the cytosol. RXN-4206, no gene assigned.
- H2O + (-)-medicarpin-3-O-glucoside -> beta;-D-glucose + (-)-medicarpin in the cytosol. RXN-4207, no gene assigned.
- H+ + NADPH + oxygen + formononetin -> NADP+ + H2O + calycosin in the cytosol. Isoflavone 3'-hydroxylase, encoded by GLYMA.16G149200 or GLYMA.15G156300 or GLYMA.16G149400.
- H+ + NADPH + oxygen + calycosin -> NADP+ + 2 H2O + pseudobaptigenin in the cytosol. RXN-3763, no gene assigned.
- H+ + NADPH + oxygen + pseudobaptigenin -> NADP+ + H2O + 2'-hydroxypseudobaptigenin in the cytosol. RXN-3765, encoded by GLYMA.08G089400 or GLYMA.11G051800 or GLYMA.01G190400 or GLYMA.09G049200 or GLYMA.09G049100 or GLYMA.15G156100 or GLYMA.16G149300 or GLYMA.09G049600 or GLYMA.11G093100 or GLYMA.09G048700 or GLYMA.09G048800 or GLYMA.09G049300 or GLYMA.09G048900 or GLYMA.02G067900 or GLYMA.08G089500.
- H+ + NADPH + 2'-hydroxypseudobaptigenin -> NADP+ + (-)-sophorol in the cytosol. RXN-3766, no gene assigned.
- H+ + NADPH + (-)-sophorol -> NADP+ + (3R)-3-(6-hydroxy-2H-1,3-benzodioxol-5-yl)-3,4-dihydro-2H-1-benzopyran-4,7-diol in the cytosol. RXN-3768, no gene assigned.
- (3R)-3-(6-hydroxy-2H-1,3-benzodioxol-5-yl)-3,4-dihydro-2H-1-benzopyran-4,7-diol -> H2O + (-)-maackiain in the cytosol. RXN-13700, no gene assigned.
- (-)-maackiain -> (+)-maackiain in the cytosol. RXN-2054, no gene assigned.
- H+ + NADPH + oxygen + (+)-maackiain -> NADP+ + H2O + (+)-6a-hydroxymaackiain in the cytosol. RXN-4561, no gene assigned.
- S-adenosyl-L-methionine + (+)-6a-hydroxymaackiain -> H+ + S-adenosyl-L-homocysteine + (+)-pisatin in the cytosol. (+)-6a-hydroxymaackiain 3-O-methyltransferase, encoded by GLYMA.13G173800.
- UDP-alpha;-D-glucose + (-)-maackiain -> H+ + UDP + (-)-maackiain-3-O-glucoside in the cytosol. RXN-4319, no gene assigned.
- malonyl-CoA + (-)-maackiain-3-O-glucoside -> coenzyme A + (-)-maackiain-3-O-glucoside-6''-malonate in the cytosol. RXN-4320, no gene assigned.
- H2O + (-)-maackiain-3-O-glucoside-6''-malonate -> H+ + malonate + (-)-maackiain-3-O-glucoside in the cytosol. RXN-4321, no gene assigned.
- H2O + (-)-maackiain-3-O-glucoside -> beta;-D-glucose + (-)-maackiain in the cytosol. (-)-maackiain-3-O-glucoside beta;-glucosidase, no gene assigned.
- UDP-alpha;-D-glucose + formononetin -> H+ + UDP + ononin in the cytosol. RXN-4761, no gene assigned.
- malonyl-CoA + ononin -> coenzyme A + formononetin-7-O-glucoside-6''-malonate in the cytosol. RXN-4762, no gene assigned.
- H2O + formononetin-7-O-glucoside-6''-malonate -> H+ + malonate + ononin in the cytosol. RXN-4763, no gene assigned.
- H2O + ononin -> beta;-D-glucose + formononetin in the cytosol. RXN-4764, no gene assigned.
- S-adenosyl-L-methionine + 2,4',7-trihydroxyisoflavanone -> H+ + S-adenosyl-L-homocysteine + (2R,3S)-2,7-dihydroxy-4'-methoxyisoflavanone in the cytosol. 2,7,4'-trihydroxyisoflavanone 4'-O-methyltransferase, encoded by GLYMA.13G173800 or GLYMA.13G173300 or GLYMA.13G173600 or GLYMA.15G220700.
- (2R,3S)-2,7-dihydroxy-4'-methoxyisoflavanone -> H2O + formononetin in the cytosol. RXN-3625, encoded by GLYMA.01G239500 or GLYMA.07G138600 or GLYMA.10G250300 or GLYMA.20G143400 or GLYMA.02G134100 or GLYMA.10G250200 or GLYMA.01G239400 or GLYMA.01G239300.
- S-adenosyl-L-methionine + cycloartenol -> H+ + S-adenosyl-L-homocysteine + 24-methylenecycloartanol in the cytosol. RXN-4021, no gene assigned.
- H+ + NADH + oxygen + 24-methylenecycloartanol -> NAD + H2O + 4alpha;-hydroxymethyl,4beta;,14alpha;-dimethyl-9beta;,19-cyclo-5alpha;-ergost-24(241)-en-3beta;-ol in the cytosol. RXN-11926, no gene assigned.
- H+ + NADH + oxygen + 4alpha;-hydroxymethyl,4beta;,14alpha;-dimethyl-9beta;,19-cyclo-5alpha;-ergost-24(241)-en-3beta;-ol -> NAD + 2 H2O + 4alpha;-formyl,4beta;,14alpha;-dimethyl-9beta;,19-cyclo-5alpha;-ergost-24(241)-en-3beta;-ol in the cytosol. RXN-11925, no gene assigned.
- NADH + oxygen + 4alpha;-formyl,4beta;,14alpha;-dimethyl-9beta;,19-cyclo-5alpha;-ergost-24(241)-en-3beta;-ol -> NAD + H2O + 4alpha;-carboxy-4beta;,14alpha;-dimethyl-9beta;,19-cyclo-5alpha;-ergost-24(241)-en-3beta;-ol in the cytosol. RXN-11927, no gene assigned.
- NAD + 4alpha;-carboxy-4beta;,14alpha;-dimethyl-9beta;,19-cyclo-5alpha;-ergost-24(241)-en-3beta;-ol -> NADH + CO2 + cycloeucalenone in the cytosol. RXN-11928, encoded by GLYMA.07G107800 or GLYMA.06G058200 or GLYMA.03G002500 or GLYMA.07G143400 or GLYMA.12G159100 or GLYMA.14G223900 or GLYMA.17G262100.
- H+ + NADPH + cycloeucalenone -> NADP+ + cycloeucalenol in the cytosol. RXN-11929, no gene assigned.
- cycloeucalenol -> obtusifoliol in the cytosol. CYCLOEUCALENOL-CYCLOISOMERASE-RXN, encoded by GLYMA.06G171500 or GLYMA.04G194500.
- 2 H+ + 3 NADPH + 3 oxygen + obtusifoliol -> 3 NADP+ + 4 H2O + 4alpha;-methyl-5alpha;-ergosta-8,14,24(28)-trien-3beta;-ol + Formate in the cytosol. 1.14.13.70-RXN, encoded by GLYMA.03G115300 or GLYMA.07G110900 or GLYMA.07G229800 or GLYMA.12G184700 or GLYMA.11G183400 or GLYMA.01G049100 or GLYMA.12G089100 or GLYMA.16G152200 or GLYMA.02G070900 or GLYMA.13G316600 or GLYMA.02G108500 or GLYMA.09G017300 or GLYMA.20G035300 or GLYMA.19G040300.
- H+ + NADPH + 4alpha;-methyl-5alpha;-ergosta-8,14,24(28)-trien-3beta;-ol -> NADP+ + 4alpha;-methyl-5alpha;-ergosta-8,24-dien-3beta;-ol in the cytosol. 4alpha;-methyl-5alpha;-ergosta-8,14,24(28)-trien-3beta;-ol delta;14 reductase, encoded by GLYMA.13G150900 or GLYMA.10G065700.
- 4alpha;-methyl-5alpha;-ergosta-8,24-dien-3beta;-ol -> 24-methylenelophenol in the cytosol. RXN-4161, encoded by GLYMA.09G186700 or GLYMA.13G078900 or GLYMA.09G186900 or GLYMA.09G186800.
- H+ + NADH + oxygen + 24-methylenelophenol -> NAD + H2O + 4alpha;-hydroxymethyl-ergosta-7,24(241)-dien-3beta;-ol in the cytosol. RXN-11930, no gene assigned.
- H+ + NADH + oxygen + 4alpha;-hydroxymethyl-ergosta-7,24(241)-dien-3beta;-ol -> NAD + 2 H2O + 4alpha;-formyl-ergosta-7,24(241)-dien-3beta;-ol in the cytosol. RXN-11931, no gene assigned.
- NADH + oxygen + 4alpha;-formyl-ergosta-7,24(241)-dien-3beta;-ol -> NAD + H2O + 4alpha;-carboxy-ergosta-7,24(241)-dien-3beta;-ol in the cytosol. RXN-11932, no gene assigned.
- NAD + 4alpha;-carboxy-ergosta-7,24(241)-dien-3beta;-ol -> NADH + CO2 + episterone in the cytosol. RXN-11933, no gene assigned.
- H+ + NADPH + episterone -> NADP+ + episterol in the cytosol. RXN-11934, no gene assigned.
- H+ + NADPH + oxygen + episterol -> NADP+ + 2 H2O + 5-dehydro episterol in the cytosol. RXN3O-218, no gene assigned.
- H+ + NADPH + 5-dehydro episterol -> NADP+ + 24-methylenecholesterol in the cytosol. RXN-707, encoded by GLYMA.08G224200.
- 24-methylenecholesterol -> 24-methyldesmosterol in the cytosol. RXN-4222, encoded by GLYMA.12G028300 or GLYMA.11G103500.
- H+ + NADPH + 24-methyldesmosterol -> NADP+ + campesterol in the cytosol. RXN-708, encoded by GLYMA.12G028300 or GLYMA.11G103500.
- H+ + NADPH + oxygen + campesterol -> NADP+ + H2O + (22alpha;)-hydroxy-campesterol in the cytosol. RXN-4225, encoded by GLYMA.02G057500 or GLYMA.16G068100 or GLYMA.11G067700 or GLYMA.01G175500 or GLYMA.01G120600.
- H+ + NADPH + oxygen + (22alpha;)-hydroxy-campesterol -> NADP+ + H2O + (22R,23R)-22,23-dihydroxycampesterol in the cytosol. RXN-11529, encoded by GLYMA.02G104100 or GLYMA.02G104000 or GLYMA.02G051600 or GLYMA.11G073300 or GLYMA.08G193900 or GLYMA.04G030100 or GLYMA.01G170000 or GLYMA.07G010700.
- NADP+ + campesterol -> H+ + NADPH + crinosterol in the cytosol. RXN-4242, no gene assigned.
- campesterol -> campest-4-en-3beta;-ol in the cytosol. RXN-709, no gene assigned.
- NAD + campest-4-en-3beta;-ol -> H+ + NADH + campest-4-en-3-one in the cytosol. RXN-710, no gene assigned.
- H+ + NADPH + oxygen + campest-4-en-3-one -> NADP+ + H2O + (22alpha;)-hydroxy-campest-4-en-3-one in the cytosol. RXN-4231, encoded by GLYMA.02G057500 or GLYMA.16G068100 or GLYMA.11G067700 or GLYMA.01G175500 or GLYMA.01G120600.
- H+ + NADPH + oxygen + (22alpha;)-hydroxy-campest-4-en-3-one -> NADP+ + H2O + (22R,23R)-22,23-dihydroxy-campest-4-en-3-one in the cytosol. RXN-11530, encoded by GLYMA.02G104100 or GLYMA.02G104000 or GLYMA.02G051600 or GLYMA.11G073300 or GLYMA.08G193900 or GLYMA.04G030100 or GLYMA.01G170000 or GLYMA.07G010700.
- H+ + NADPH + (22alpha;)-hydroxy-campest-4-en-3-one -> NADP+ + (22S,24R)-22-hydroxy-5alpha;-ergostan-3-one in the cytosol. RXN-4229, encoded by GLYMA.07G144400 or GLYMA.11G010000.
- H+ + NADPH + oxygen + (22S,24R)-22-hydroxy-5alpha;-ergostan-3-one -> NADP+ + H2O + 3-dehydro-6-deoxoteasterone in the cytosol. RXN-11101, encoded by GLYMA.02G104100 or GLYMA.02G104000 or GLYMA.02G051600 or GLYMA.11G073300 or GLYMA.08G193900 or GLYMA.04G030100 or GLYMA.01G170000 or GLYMA.07G010700.
- H+ + NADPH + campest-4-en-3-one -> NADP+ + (5alpha;)-campestan-3-one in the cytosol. RXN-711, encoded by GLYMA.07G144400 or GLYMA.11G010000.
- H+ + NADPH + oxygen + (5alpha;)-campestan-3-one -> NADP+ + H2O + (22S,24R)-22-hydroxy-5alpha;-ergostan-3-one in the cytosol. RXN-4230, encoded by GLYMA.02G057500 or GLYMA.16G068100 or GLYMA.11G067700 or GLYMA.01G175500 or GLYMA.01G120600.
- 2 H+ + 2 S-sulfanylglutathione <-> hydrogen sulfide + bisorganyltrisulfane in the cytosol. RXN-10851, no gene assigned.
- H2O + GSH -> L-glutamate + L-cysteinyl-glycine in the cytosol. RXN_12618_c, encoded by GLYMA.11G236100 or GLYMA.07G126200 or GLYMA.11G235800 or GLYMA.01G005200 or GLYMA.18G021100.
- H2O + L-cysteinyl-glycine -> L-cysteine + Glycine in the cytosol. RXN-6622, no gene assigned.
- 2 H+ + AMP + Sulfite + an oxidized thioredoxin -> adenosine 5'-phosphosulfate + a reduced thioredoxin in the cytosol. RXN-12019, encoded by GLYMA.15G108700 or GLYMA.07G261500 or GLYMA.09G004400.
- H2O + adenosine 5'-phosphosulfate -> 2 H+ + AMP + sulfate in the cytosol. ADENYLYLSULFATASE-RXN, encoded by GLYMA.19G123100 or GLYMA.19G067800 or GLYMA.18G049000 or GLYMA.18G049100 or GLYMA.15G161000 or GLYMA.01G117800 or GLYMA.01G123000 or GLYMA.U000400 or GLYMA.03G052300 or GLYMA.08G345600 or GLYMA.U000500.
- 3 Pumped-PROTON_c <-> 3 H+ + sulfate in the cytosol. SO4_tx, no gene assigned.
- H+ + ATP + sulfate -> diphosphate + adenosine 5'-phosphosulfate in the cytosol. SULFATE-ADENYLYLTRANS-RXN, encoded by GLYMA.13G051000 or GLYMA.10G242600 or GLYMA.20G151500 or GLYMA.19G037600.
- ATP + adenosine 5'-phosphosulfate -> H+ + ADP + 3-phosphoadenylylsulfate in the cytosol. ADENYLYLSULFKIN-RXN, encoded by GLYMA.17G161100 or GLYMA.05G105300 or GLYMA.19G112200 or GLYMA.01G194000 or GLYMA.11G047900 or GLYMA.16G040900.
- H+ + ADP + sulfate -> phosphate + adenosine 5'-phosphosulfate in the cytosol. SULFATE-ADENYLYLTRANSFERASE-ADP-RXN, encoded by GLYMA.11G032300 or GLYMA.15G242100.
- H2O + dADP + an oxidized thioredoxin <-> ADP + a reduced thioredoxin in the cytosol. ADP reductase, no gene assigned.
- a reduced thioredoxin + CDP -> H2O + an oxidized thioredoxin + dCDP in the cytosol. CDPREDUCT-RXN, no gene assigned.
- ATP + dCDP <-> ADP + dCTP in the cytosol. DCDPKIN-RXN, encoded by GLYMA.07G115900 or GLYMA.03G109500.
- H+ + H2O + dCTP -> ammonium + dUTP in the cytosol. DCTP-DEAM-RXN, no gene assigned.
- H2O + dUTP -> H+ + diphosphate + dUMP in the cytosol. DUTP-PYROP-RXN, encoded by GLYMA.18G048400 or GLYMA.14G207800.
- 2 H2O + dUTP -> 2 H+ + 2 phosphate + dUMP in the cytosol. RXN-14199, no gene assigned.
- H2O + dUTP -> H+ + phosphate + dUDP in the cytosol. RXN-14219, no gene assigned.
- ATP + dUDP -> ADP + dUTP in the cytosol. DUDPKIN-RXN, encoded by GLYMA.07G115900 or GLYMA.03G109500.